Glycine, serine and threonine metabolism in Corynebacterium glutamicum ATCC 13032
Subsystem of Corynebacterium glutamicum ATCC 13032 (ModelSEED/ProjectNotebooks), a genome-scale metabolic model of Corynebacterium glutamicum ATCC 13032. It holds 16 reactions and 21 genes.
The model file names no subsystems; reactions are grouped by the subsystem or pathway that their identifiers have in BiGG, VMH, KEGG or MetaCyc, so a group may be only a fragment of its pathway.

1. dihydrolipoylprotein:NAD+ oxidoreductase (rxn06493), EC 1.8.1.4
   Dihydrolipolprotein + NAD <-> NADH + Lipoylprotein + H+  (cytosol)
   Genes: peg_301 or peg_403

2. 3-Phosphoserine:2-oxoglutarate aminotransferase (rxn02914), EC 2.6.1.52
   phosphoserine + 2-Oxoglutarate <-> L-Glutamate + 3-Phosphonooxypyruvate  (cytosol)
   Genes: GAP

3. 3-Phospho-D-glycerate:NAD+ 2-oxidoreductase (rxn01101), EC 1.1.1.95
   NAD + 3-Phosphoglycerate <-> NADH + H+ + 3-Phosphonooxypyruvate  (cytosol)
   Genes: peg_1235

4. ATP:L-aspartate 4-phosphotransferase (rxn00337), EC 2.7.2.4
   L-Aspartate + ATP + H+ <-> 4-Phospho-L-aspartate + ADP  (cytosol)
   Genes: peg_286

5. L-Aspartate-4-semialdehyde:NADP+ oxidoreductase (phosphorylating) (rxn01643), EC 1.2.1.11
   NADPH + 4-Phospho-L-aspartate -> NADP + L-Aspartate4-semialdehyde + Phosphate  (cytosol)
   Genes: peg_287

6. L-Homoserine:NAD+ oxidoreductase (rxn01301), EC 1.1.1.3
   NAD + L-Homoserine <-> NADH + L-Aspartate4-semialdehyde + H+  (cytosol)
   Genes: peg_1137

7. L-Homoserine:NADP+ oxidoreductase (rxn01302), EC 1.1.1.3
   NADP + L-Homoserine <-> NADPH + L-Aspartate4-semialdehyde + H+  (cytosol)
   Genes: peg_1137

8. L-O-Phosphoserine phosphohydrolase (rxn00420), EC 3.1.3.3
   phosphoserine + H2O -> Phosphate + H+ + L-Serine  (cytosol)
   Genes: peg_2682 or peg_342 or peg_448

9. L-serine ammonia-lyase (rxn00165), EC 4.2.1.13, 4.3.1.17, 4.3.1.19
   L-Serine -> NH3 + Pyruvate  (cytosol)
   Genes: peg_2171

10. 5,10-Methylenetetrahydrofolate:glycine hydroxymethyltransferase (rxn00692), EC 2.1.2.1
   Glycine + 5-10-Methylenetetrahydrofolate + H2O <-> Tetrahydrofolate + L-Serine  (cytosol)
   Genes: peg_878

11. L-Serine hydro-lyase (adding indoleglycerol-phosphate) (rxn01964), EC 4.2.1.20
   Indoleglycerol phosphate + L-Serine <-> L-Tryptophan + Glyceraldehyde3-phosphate + H2O  (cytosol)
   Genes: peg_2932 and peg_2931

12. ATP:L-homoserine O-phosphotransferase (rxn01300), EC 2.7.1.39
   L-Homoserine + ATP <-> O-Phospho-L-homoserine + ADP  (cytosol)
   Genes: peg_1138

13. O-Phospho-L-homoserine phospho-lyase (adding water) (rxn01069), EC 4.2.3.1, 4.2.99.2
   O-Phospho-L-homoserine + H2O -> L-Threonine + Phosphate + H+  (cytosol)
   Genes: peg_2071

14. L-threonine ammonia-lyase (rxn00737), EC 4.3.1.19
   L-Threonine -> NH3 + 2-Oxobutyrate  (cytosol)
   Genes: peg_1841 or peg_863

15. Aminoacetic acid:oxygen oxidoreductase (deaminating) (rxn00269), EC 1.4.3.19, 1.4.3.2, 1.4.3.3
   Glycine + O2 + H2O -> NH3 + Glyoxalate + H2O2  (cytosol)
   Genes: peg_1700

16. ATP:(R)-glycerate 3-phosphotransferase (rxn01102), EC 2.7.1.31
   ATP + Glycerate <-> ADP + 3-Phosphoglycerate  (cytosol)
   Genes: peg_1739 or peg_2618

Genes: peg_301, peg_403, GAP, peg_1841, peg_863, peg_287, peg_286, peg_2171, peg_2071, peg_2682, peg_342, peg_448, peg_878, peg_1138, peg_1137, peg_2932, peg_2931, peg_1700, peg_1739, peg_2618, peg_1235